# Metabolic pathways - Shewanella psychropiezotolerans (part 4 of 8)
KEGG pathway spsh01100
Organism: Shewanella psychropiezotolerans (Prokaryotes > Bacteria > other Gammaproteobacteria > Shewanella)
Projected from a reference pathway through KEGG orthologs, so not all of it need apply to this organism.
Only part of this genome's gene assignments is listed here.

## C5 isoprenoid biosynthesis, non-mevalonate pathway (module M00096, partly present)
1. D-Glyceraldehyde 3-phosphate + Pyruvate <=> 1-Deoxy-D-xylulose 5-phosphate. Pyruvate + D-Glyceraldehyde 3-phosphate <=> 1-Deoxy-D-xylulose 5-phosphate + CO2 (R05636, EC 2.2.1.7). Catalysed by 1-deoxy-D-xylulose-5-phosphate synthase: FM037_20720.
2. 1-Deoxy-D-xylulose 5-phosphate <=> 2-C-Methyl-D-erythritol 4-phosphate. 2-C-Methyl-D-erythritol 4-phosphate + NADP+ <=> 1-Deoxy-D-xylulose 5-phosphate + NADPH + H+ (R05688, EC 1.1.1.267). Catalysed by 1-deoxy-D-xylulose-5-phosphate reductoisomerase: ispC (FM037_20150).
3. 2-C-Methyl-D-erythritol 4-phosphate <=> 4-(Cytidine 5'-diphospho)-2-C-methyl-D-erythritol. 2-C-Methyl-D-erythritol 4-phosphate + CTP <=> 4-(Cytidine 5'-diphospho)-2-C-methyl-D-erythritol + Diphosphate (R05633, EC 2.7.7.60). Catalysed by 2-C-methyl-D-erythritol 4-phosphate cytidylyltransferase: ispD (FM037_07535).
4. 4-(Cytidine 5'-diphospho)-2-C-methyl-D-erythritol <=> 2-Phospho-4-(cytidine 5'-diphospho)-2-C-methyl-D-erythritol. 4-(Cytidine 5'-diphospho)-2-C-methyl-D-erythritol + ATP <=> 2-Phospho-4-(cytidine 5'-diphospho)-2-C-methyl-D-erythritol + ADP (R05634, EC 2.7.1.148). Catalysed by 4-diphosphocytidyl-2-C-methyl-D-erythritol kinase: ispE (FM037_06390).
5. 2-Phospho-4-(cytidine 5'-diphospho)-2-C-methyl-D-erythritol <=> 2-C-Methyl-D-erythritol 2,4-cyclodiphosphate. 2-Phospho-4-(cytidine 5'-diphospho)-2-C-methyl-D-erythritol <=> 2-C-Methyl-D-erythritol 2,4-cyclodiphosphate + CMP (R05637, EC 4.6.1.12). Catalysed by 2-C-methyl-D-erythritol 2,4-cyclodiphosphate synthase: ispF (FM037_07540).
6. 2-C-Methyl-D-erythritol 2,4-cyclodiphosphate <=> 1-Hydroxy-2-methyl-2-butenyl 4-diphosphate. 2-C-Methyl-D-erythritol 2,4-cyclodiphosphate + 2 Reduced ferredoxin <=> 1-Hydroxy-2-methyl-2-butenyl 4-diphosphate + H2O + 2 Oxidized ferredoxin (R08689, EC 1.17.7.1). Catalysed by (E)-4-hydroxy-3-methylbut-2-enyl-diphosphate synthase: ispG (FM037_09335). Alternatively: 1-Hydroxy-2-methyl-2-butenyl 4-diphosphate + H2O + Oxidized flavodoxin <=> 2-C-Methyl-D-erythritol 2,4-cyclodiphosphate + Reduced flavodoxin (R10859, EC 1.17.7.3). Catalysed by (E)-4-hydroxy-3-methylbut-2-enyl-diphosphate synthase: ispG.
7. 1-Hydroxy-2-methyl-2-butenyl 4-diphosphate <=> Isopentenyl diphosphate. 1-Hydroxy-2-methyl-2-butenyl 4-diphosphate + 2 Reduced ferredoxin + 2 H+ <=> Isopentenyl diphosphate + 2 Oxidized ferredoxin + H2O (R05884, EC 1.17.7.4). Catalysed by 4-hydroxy-3-methylbut-2-en-1-yl diphosphate reductase: ispH (FM037_21385).
8. Isopentenyl diphosphate <=> Dimethylallyl diphosphate. Reaction R01123.

## Pimeloyl-ACP biosynthesis, BioC-BioH pathway, malonyl-ACP => pimeloyl-ACP (module M00572, partly present)
1. Malonyl-[acyl-carrier protein] <=> Malonyl-[acp] methyl ester. S-Adenosyl-L-methionine + Malonyl-[acyl-carrier protein] <=> S-Adenosyl-L-homocysteine + Malonyl-[acp] methyl ester (R09543, EC 2.1.1.197). Catalysed by malonyl-CoA O-methyltransferase: FM037_17645.
2. Malonyl-[acp] methyl ester <=> 3-Ketoglutaryl-[acp] methyl ester. Malonyl-[acp] methyl ester + Malonyl-[acyl-carrier protein] <=> 3-Ketoglutaryl-[acp] methyl ester + CO2 + Acyl-carrier protein (R10115, EC 2.3.1.179, 2.3.1.41). Catalysed by 3-oxoacyl-[acyl-carrier-protein] synthase I: fabB, FM037_26525; 3-oxoacyl-[acyl-carrier-protein] synthase II: fabF, FM037_26540.
3. 3-Ketoglutaryl-[acp] methyl ester <=> 3-Hydroxyglutaryl-[acp] methyl ester. 3-Ketoglutaryl-[acp] methyl ester + NADPH + H+ <=> 3-Hydroxyglutaryl-[acp] methyl ester + NADP+ (R10116, EC 1.1.1.100). Catalysed by 3-oxoacyl-[acyl-carrier protein] reductase: FM037_09505, fabG, FM037_19735.
4. 3-Hydroxyglutaryl-[acp] methyl ester <=> Enoylglutaryl-[acp] methyl ester. 3-Hydroxyglutaryl-[acp] methyl ester <=> Enoylglutaryl-[acp] methyl ester + H2O (R10117, EC 4.2.1.59). Catalysed by 3-hydroxyacyl-[acyl-carrier-protein] dehydratase: fabZ.
5. Enoylglutaryl-[acp] methyl ester <=> Glutaryl-[acp] methyl ester. Reaction R10118.
6. Glutaryl-[acp] methyl ester <=> 3-Ketopimeloyl-[acp] methyl ester. Glutaryl-[acp] methyl ester + Malonyl-[acyl-carrier protein] <=> 3-Ketopimeloyl-[acp] methyl ester + CO2 + Acyl-carrier protein (R10119, EC 2.3.1.179, 2.3.1.41). Catalysed by 3-oxoacyl-[acyl-carrier-protein] synthase I: fabB, FM037_26525; 3-oxoacyl-[acyl-carrier-protein] synthase II: fabF, FM037_26540.
7. 3-Ketopimeloyl-[acp] methyl ester <=> 3-Hydroxypimeloyl-[acp] methyl ester. 3-Ketopimeloyl-[acp] methyl ester + NADPH + H+ <=> 3-Hydroxypimeloyl-[acp] methyl ester + NADP+ (R10120, EC 1.1.1.100). Catalysed by 3-oxoacyl-[acyl-carrier protein] reductase: FM037_09505, fabG, FM037_19735.
8. 3-Hydroxypimeloyl-[acp] methyl ester <=> Enoylpimeloyl-[acp] methyl ester. 3-Hydroxypimeloyl-[acp] methyl ester <=> Enoylpimeloyl-[acp] methyl ester + H2O (R10121, EC 4.2.1.59). Catalysed by 3-hydroxyacyl-[acyl-carrier-protein] dehydratase: fabZ.
9. Enoylpimeloyl-[acp] methyl ester <=> Pimeloyl-[acyl-carrier protein] methyl ester. Reaction R10122.
10. Pimeloyl-[acyl-carrier protein] methyl ester <=> Pimeloyl-[acyl-carrier protein]. Pimeloyl-[acyl-carrier protein] methyl ester + H2O <=> Pimeloyl-[acyl-carrier protein] + Methanol (R09725, EC 3.1.1.85). Catalysed by pimeloyl-[acyl-carrier protein] methyl ester esterase: bioH (FM037_00945).

## Ubiquinone biosynthesis, O2-independent, prokaryotes, chorismate (+ polyprenyl-PP) => ubiquinol (module M00989, partly present)
1. Chorismate <=> 4-Hydroxybenzoate. Reaction R01302 (FM037_27485), as in step 1 of module M00117.
2. 4-Hydroxybenzoate + all-trans-Polyprenyl diphosphate <=> 4-Hydroxy-3-polyprenylbenzoate. Reaction R05000 (FM037_25385), as in step 2 of module M00117.
3. 4-Hydroxy-3-polyprenylbenzoate <=> 2-Polyprenylphenol. Reaction R04985 (FM037_23775), as in step 3 of module M00117.
4. 2-Polyprenylphenol <=> 2-Polyprenyl-6-hydroxyphenol. 2-Polyprenylphenol + Prephenate + Acceptor <=> 2-Polyprenyl-6-hydroxyphenol + Phenylpyruvate + CO2 + Reduced acceptor (R13439, EC 1.97.1.15). Catalysed by 2-(all-trans-polyprenyl)phenol 6-hydroxylase (prephenate) UbiU: FM037_07065; 2-(all-trans-polyprenyl)phenol 6-hydroxylase (prephenate) UbiV: FM037_07060.
5. 2-Polyprenyl-6-hydroxyphenol <=> 2-Polyprenyl-6-methoxyphenol. Reaction R08769 (ubiG), as in step 5 of module M00117.
6. 2-Polyprenyl-6-methoxyphenol <=> 2-Methoxy-6-all-trans-polyprenyl-1,4-benzoquinol. 2-Polyprenyl-6-methoxyphenol + Prephenate + Acceptor <=> 2-Methoxy-6-all-trans-polyprenyl-1,4-benzoquinol + Phenylpyruvate + CO2 + Reduced acceptor (R13440, EC 1.97.1.15). Catalysed by 2-(all-trans-polyprenyl)phenol 6-hydroxylase (prephenate) UbiU: FM037_07065; 2-(all-trans-polyprenyl)phenol 6-hydroxylase (prephenate) UbiV: FM037_07060.
7. 2-Methoxy-6-all-trans-polyprenyl-1,4-benzoquinol <=> 5-Methoxy-2-methyl-3-(all-trans-polyprenyl)benzene-1,4-diol. Reaction R09737 (ubiE), as in step 7 of module M00117.
8. 5-Methoxy-2-methyl-3-(all-trans-polyprenyl)benzene-1,4-diol <=> 3-Demethylubiquinol. 5-Methoxy-2-methyl-3-(all-trans-polyprenyl)benzene-1,4-diol + Prephenate + Acceptor <=> 3-Demethylubiquinol + Phenylpyruvate + CO2 + Reduced acceptor (R13441, EC 1.97.1.15). Catalysed by 2-(all-trans-polyprenyl)phenol 6-hydroxylase (prephenate) UbiU: FM037_07065; 2-(all-trans-polyprenyl)phenol 6-hydroxylase (prephenate) UbiV: FM037_07060.
9. 3-Demethylubiquinol <=> Ubiquinol. Reaction R12657 (ubiG), as in step 9 of module M00117.

## Histidine biosynthesis, PRPP => histidine (module M00026, partly present)
1. 5-Phospho-alpha-D-ribose 1-diphosphate <=> 1-(5-Phospho-D-ribosyl)-ATP. Reaction R01071.
2. 1-(5-Phospho-D-ribosyl)-ATP <=> Phosphoribosyl-AMP. 1-(5-Phospho-D-ribosyl)-ATP + H2O <=> Phosphoribosyl-AMP + Diphosphate (R04035, EC 3.6.1.31). Catalysed by phosphoribosyl-AMP cyclohydrolase / phosphoribosyl-ATP pyrophosphohydrolase: FM037_16225.
3. Phosphoribosyl-AMP <=> 5-(5-Phospho-D-ribosylaminoformimino)-1-(5-phosphoribosyl)-imidazole-4-carboxamide. Phosphoribosyl-AMP + H2O <=> 5-(5-Phospho-D-ribosylaminoformimino)-1-(5-phosphoribosyl)-imidazole-4-carboxamide (R04037, EC 3.5.4.19). Catalysed by phosphoribosyl-AMP cyclohydrolase / phosphoribosyl-ATP pyrophosphohydrolase: FM037_16225.
4. 5-(5-Phospho-D-ribosylaminoformimino)-1-(5-phosphoribosyl)-imidazole-4-carboxamide <=> N-(5'-Phospho-D-1'-ribulosylformimino)-5-amino-1-(5''-phospho-D-ribosyl)-4-imidazolecarboxamide (R04640, EC 5.3.1.16). Catalysed by phosphoribosylformimino-5-aminoimidazole carboxamide ribotide isomerase: hisA (FM037_16215); phosphoribosyl isomerase A: FM037_18265.
5. N-(5'-Phospho-D-1'-ribulosylformimino)-5-amino-1-(5''-phospho-D-ribosyl)-4-imidazolecarboxamide <=> D-erythro-1-(Imidazol-4-yl)glycerol 3-phosphate. N-(5'-Phospho-D-1'-ribulosylformimino)-5-amino-1-(5''-phospho-D-ribosyl)-4-imidazolecarboxamide + L-Glutamine <=> D-erythro-1-(Imidazol-4-yl)glycerol 3-phosphate + 1-(5'-Phosphoribosyl)-5-amino-4-imidazolecarboxamide + L-Glutamate (R04558, EC 4.3.2.10). Catalysed by imidazole glycerol-phosphate synthase subunit HisF: hisF (FM037_16220); imidazole glycerol-phosphate synthase subunit HisH: hisH (FM037_16210).
6. D-erythro-1-(Imidazol-4-yl)glycerol 3-phosphate <=> 3-(Imidazol-4-yl)-2-oxopropyl phosphate. Reaction R03457.
7. 3-(Imidazol-4-yl)-2-oxopropyl phosphate <=> L-Histidinol phosphate. L-Histidinol phosphate + 2-Oxoglutarate <=> 3-(Imidazol-4-yl)-2-oxopropyl phosphate + L-Glutamate (R03243, EC 2.6.1.9). Catalysed by histidinol-phosphate aminotransferase: FM037_16200.
8. L-Histidinol phosphate <=> L-Histidinol. Reaction R03013.
9. L-Histidinol <=> L-Histidinal. L-Histidinol + NAD+ <=> L-Histidinal + NADH + H+ (R03012, EC 1.1.1.23). Catalysed by histidinol dehydrogenase: hisD (FM037_16195).
10. L-Histidinal <=> L-Histidine. L-Histidinal + H2O + NAD+ <=> L-Histidine + NADH + H+ (R01163, EC 1.1.1.23). Catalysed by histidinol dehydrogenase: hisD.

## Formaldehyde assimilation, serine pathway (module M00346, partly present)
1. Glycine <=> L-Serine. Reaction R00945 (FM037_07430, FM037_12660, FM037_12690), as in step 1 of module M00140.
2. L-Serine <=> Hydroxypyruvate. L-Serine + Glyoxylate <=> Hydroxypyruvate + Glycine (R00588, EC 2.6.1.45). Catalysed by alanine-glyoxylate transaminase / serine-glyoxylate transaminase / serine-pyruvate transaminase: FM037_15075, FM037_25310.
3. Hydroxypyruvate <=> D-Glycerate. D-Glycerate + NAD+ <=> Hydroxypyruvate + NADH + H+ (R01388, EC 1.1.1.29). Catalysed by glycerate dehydrogenase: FM037_22930.
4. D-Glycerate <=> 2-Phospho-D-glycerate. D-Glycerate + ATP <=> 2-Phospho-D-glycerate + ADP (R08572, EC 2.7.1.165). Catalysed by glycerate 2-kinase: FM037_19220.
5. 2-Phospho-D-glycerate <=> Phosphoenolpyruvate. 2-Phospho-D-glycerate <=> Phosphoenolpyruvate + H2O (R00658, EC 4.2.1.11). Catalysed by enolase 1/2/3: FM037_07525.
6. Phosphoenolpyruvate <=> Oxaloacetate. Reaction R00345 (FM037_01515), as in step 3 of module M00173.
7. Oxaloacetate <=> (S)-Malate. Reaction R00342 (mdh), as in step 10 of module M00009.
8. (S)-Malate <=> L-Malyl-CoA. Reaction R01256.
9. L-Malyl-CoA <=> Glyoxylate. Reaction R00473.
10. Glyoxylate <=> Glycine. Reaction R00588 (FM037_15075, FM037_25310), as in step 2 of module M00346.

## De novo pyrimidine biosynthesis, glutamine (+ PRPP) => UMP (module M00051, partly present)
1. L-Glutamine <=> Carbamoyl phosphate. 2 ATP + L-Glutamine + HCO3- + H2O <=> 2 ADP + Orthophosphate + L-Glutamate + Carbamoyl phosphate (R00575, EC 6.3.5.5). Catalysed by carbamoyl-phosphate synthase large subunit: carB (FM037_06745); carbamoyl-phosphate synthase small subunit: carA (FM037_06740).
2. Carbamoyl phosphate <=> N-Carbamoyl-L-aspartate. Carbamoyl phosphate + L-Aspartate <=> Orthophosphate + N-Carbamoyl-L-aspartate (R01397, EC 2.1.3.2). Catalysed by aspartate carbamoyltransferase catalytic subunit: pyrB (FM037_08620).
3. N-Carbamoyl-L-aspartate <=> (S)-Dihydroorotate. (S)-Dihydroorotate + H2O <=> N-Carbamoyl-L-aspartate (R01993, EC 3.5.2.3). Catalysed by dihydroorotase: pyrC (FM037_22430).
4. (S)-Dihydroorotate <=> Orotate. (S)-Dihydroorotate + Fumarate <=> Orotate + Succinate (R01867, EC 1.3.98.1). Catalysed by dihydroorotate dehydrogenase (fumarate): FM037_06995. Alternatively: (S)-Dihydroorotate + Quinone <=> Orotate + Hydroquinone (R01868, EC 1.3.5.2). Catalysed by dihydroorotate dehydrogenase: pyrD (FM037_12200).
5. Orotate + 5-Phospho-alpha-D-ribose 1-diphosphate <=> Orotidine 5'-phosphate. Orotidine 5'-phosphate + Diphosphate <=> Orotate + 5-Phospho-alpha-D-ribose 1-diphosphate (R01870, EC 2.4.2.10). Catalysed by orotate phosphoribosyltransferase: pyrE (FM037_26335).
6. Orotidine 5'-phosphate <=> UMP. Orotidine 5'-phosphate <=> UMP + CO2 (R00965, EC 4.1.1.23). Catalysed by orotidine-5'-phosphate decarboxylase: pyrF (FM037_13760).

## Methionine salvage pathway (module M00034, partly present)
1. L-Methionine <=> S-Adenosyl-L-methionine. Orthophosphate + Diphosphate + S-Adenosyl-L-methionine <=> ATP + L-Methionine + H2O (R00177, EC 2.5.1.6). Catalysed by S-adenosylmethionine synthetase: FM037_05320, FM037_24455.
2. S-Adenosyl-L-methionine <=> S-Adenosylmethioninamine. Reaction R00178 (FM037_16325), as in step 3 of module M00133.
3. S-Adenosylmethioninamine <=> 5'-Methylthioadenosine. Reaction R01920 (FM037_23840), as in step 4 of module M00133.
4. 5'-Methylthioadenosine <=> 5-Methylthio-D-ribose. 5'-Methylthioadenosine + H2O <=> Adenine + 5-Methylthio-D-ribose (R01401, EC 3.2.2.9). Catalysed by adenosylhomocysteine nucleosidase: mtnN (FM037_21785).
5. 5-Methylthio-D-ribose <=> S-Methyl-5-thio-D-ribose 1-phosphate. Reaction R04143.
- Alternative to steps 4-5: 5'-Methylthioadenosine <=> S-Methyl-5-thio-D-ribose 1-phosphate. 5'-Methylthioadenosine + Orthophosphate <=> Adenine + S-Methyl-5-thio-D-ribose 1-phosphate (R01402, EC 2.4.2.28). Catalysed by purine-nucleoside/S-methyl-5'-thioadenosine phosphorylase / adenosine deaminase: pgeF.
6. S-Methyl-5-thio-D-ribose 1-phosphate <=> S-Methyl-5-thio-D-ribulose 1-phosphate. Reaction R04420.
7. S-Methyl-5-thio-D-ribulose 1-phosphate <=> 2,3-Diketo-5-methylthiopentyl-1-phosphate. Reaction R07392.
8. 2,3-Diketo-5-methylthiopentyl-1-phosphate <=> 2-Hydroxy-3-keto-5-methylthiopentenyl-1-phosphate. Reaction R07393.
9. 2-Hydroxy-3-keto-5-methylthiopentenyl-1-phosphate <=> 1,2-Dihydroxy-5-(methylthio)pent-1-en-3-one. Reaction R07394.
- Alternative to steps 8-9: 2,3-Diketo-5-methylthiopentyl-1-phosphate <=> 1,2-Dihydroxy-5-(methylthio)pent-1-en-3-one. 2,3-Diketo-5-methylthiopentyl-1-phosphate + H2O <=> 1,2-Dihydroxy-5-(methylthio)pent-1-en-3-one + Orthophosphate (R07395, EC 3.1.3.77). Catalysed by enolase-phosphatase E1: mtnC (FM037_27855).
10. 1,2-Dihydroxy-5-(methylthio)pent-1-en-3-one <=> 4-Methylthio-2-oxobutanoic acid. Reaction R07364.
11. 4-Methylthio-2-oxobutanoic acid <=> L-Methionine. 4-Methylthio-2-oxobutanoic acid + L-Glutamate <=> L-Methionine + 2-Oxoglutarate (R07396, EC 2.6.1.57). Catalysed by aromatic-amino-acid transaminase: FM037_14245.

## Gluconeogenesis, oxaloacetate => fructose-6P (module M00003, partly present)
1. Oxaloacetate <=> Phosphoenolpyruvate. ATP + Oxaloacetate <=> ADP + Phosphoenolpyruvate + CO2 (R00341, EC 4.1.1.49). Catalysed by phosphoenolpyruvate carboxykinase (ATP): FM037_27100.
2. Phosphoenolpyruvate <=> 2-Phospho-D-glycerate. Reaction R00658 (FM037_07525), as in step 5 of module M00346.
3. 2-Phospho-D-glycerate <=> 3-Phospho-D-glycerate (R01518, EC 5.4.2.12). Catalysed by 2,3-bisphosphoglycerate-independent phosphoglycerate mutase: FM037_27970.
4. 3-Phospho-D-glycerate <=> 3-Phospho-D-glyceroyl phosphate. Reaction R01512.
5. 3-Phospho-D-glyceroyl phosphate <=> D-Glyceraldehyde 3-phosphate. Reaction R01061 (gap, FM037_14220), as in step 3 of module M00165.
6. D-Glyceraldehyde 3-phosphate <=> Glycerone phosphate. Reaction R01015 (FM037_06805), as in step 4 of module M00165.
7. Glycerone phosphate + D-Glyceraldehyde 3-phosphate <=> D-Fructose 1,6-bisphosphate. Reaction R01068 (FM037_05340), as in step 5 of module M00165.
8. D-Fructose 1,6-bisphosphate <=> D-Fructose 6-phosphate. Reaction R00762 (FM037_23560), as in step 6 of module M00165.

## Cobalamin biosynthesis, cobyrinate a,c-diamide => cobalamin (module M00122, partly present)
1. Cob(II)yrinate a,c diamide <=> Adenosyl cobyrinate a,c diamide. Reaction R12184.
2. Adenosyl cobyrinate a,c diamide <=> Adenosyl cobyrinate hexaamide. Adenosyl cobyrinate a,c diamide + 4 L-Glutamine + 4 ATP + 4 H2O <=> Adenosyl cobyrinate hexaamide + 4 L-Glutamate + 4 Orthophosphate + 4 ADP (R05225, EC 6.3.5.10). Catalysed by adenosylcobyric acid synthase: FM037_04905.
3. Adenosyl cobyrinate hexaamide <=> Adenosyl cobinamide. ATP + Adenosyl cobyrinate hexaamide + (R)-1-Aminopropan-2-ol <=> ADP + Orthophosphate + Adenosyl cobinamide (R07302, EC 6.3.1.10). Catalysed by adenosylcobinamide-phosphate synthase: FM037_21790.
4. Adenosyl cobinamide <=> Adenosyl cobinamide phosphate. Adenosyl cobinamide + ATP <=> Adenosyl cobinamide phosphate + ADP (R05221, EC 2.7.1.156). Catalysed by adenosylcobinamide kinase / adenosylcobinamide-phosphate guanylyltransferase: cobU (FM037_04900). Alternatively: Adenosyl cobinamide + GTP <=> Adenosyl cobinamide phosphate + GDP (R06558, EC 2.7.1.156). Catalysed by adenosylcobinamide kinase / adenosylcobinamide-phosphate guanylyltransferase: cobU.
- Alternative to steps 3-4: Adenosyl cobyrinate hexaamide <=> Adenosyl cobinamide phosphate. Adenosyl cobyrinate hexaamide + D-1-Aminopropan-2-ol O-phosphate + ATP <=> Adenosyl cobinamide phosphate + ADP + Orthophosphate (R06529, EC 6.3.1.10). Catalysed by adenosylcobinamide-phosphate synthase: FM037_21790.
5. Adenosyl cobinamide phosphate <=> Adenosine-GDP-cobinamide. Adenosyl cobinamide phosphate + GTP <=> Adenosine-GDP-cobinamide + Diphosphate (R05222, EC 2.7.7.62). Catalysed by adenosylcobinamide kinase / adenosylcobinamide-phosphate guanylyltransferase: cobU.
6. New starting compound: Dimethylbenzimidazole <=> N1-(5-Phospho-alpha-D-ribosyl)-5,6-dimethylbenzimidazole. Reaction R04148.
7. N1-(5-Phospho-alpha-D-ribosyl)-5,6-dimethylbenzimidazole <=> alpha-Ribazole. Reaction R04594.
8. Adenosine-GDP-cobinamide + alpha-Ribazole <=> Cobamide coenzyme. Cobamide coenzyme + GMP <=> Adenosine-GDP-cobinamide + alpha-Ribazole (R05223, EC 2.7.8.26). Catalysed by adenosylcobinamide-GDP ribazoletransferase: FM037_04895.

## Photorespiration (module M00532, partly present)
1. D-Ribulose 1,5-bisphosphate <=> 2-Phosphoglycolate + 3-Phospho-D-glycerate. Reaction R03140.
2. 2-Phosphoglycolate <=> Glycolate. 2-Phosphoglycolate + H2O <=> Glycolate + Orthophosphate (R01334, EC 3.1.3.18). Catalysed by phosphoglycolate phosphatase: FM037_01615, FM037_16770.
3. Glycolate + Oxygen <=> Glyoxylate + Hydrogen peroxide. Reaction R00475.
4. Hydrogen peroxide => Oxygen. 2 Hydrogen peroxide <=> Oxygen + 2 H2O (R00009, EC 1.11.1.6). Catalysed by catalase: FM037_01400, FM037_04095, FM037_18280.
5. From the product of step 3: Glyoxylate + L-Glutamate <=> 2-Oxoglutarate + Glycine. Glycine + 2-Oxoglutarate <=> Glyoxylate + L-Glutamate (R00372, EC 2.6.1.44). Catalysed by alanine-glyoxylate transaminase / serine-glyoxylate transaminase / serine-pyruvate transaminase: FM037_15075, FM037_25310.
- Alternative to step 5: Glyoxylate <=> Glycine. L-Alanine + Glyoxylate <=> Pyruvate + Glycine (R00369, EC 2.6.1.44). Catalysed by alanine-glyoxylate transaminase / serine-glyoxylate transaminase / serine-pyruvate transaminase: FM037_15075, FM037_25310.
6. Glycine <=> L-Serine. Reaction R00945 (FM037_07430, FM037_12660, FM037_12690), as in step 1 of module M00140.
7. L-Serine + Glyoxylate <=> Hydroxypyruvate + Glycine. Reaction R00588 (FM037_15075, FM037_25310), as in step 2 of module M00346.
8. Hydroxypyruvate <=> D-Glycerate. Reaction R01388 (FM037_22930), as in step 3 of module M00346.
9. D-Glycerate <=> 3-Phospho-D-glycerate. Reaction R01514.
10. From the product of step 7: Glycine <=> Ammonia. Reaction R01221 (gcvP, lpdA, gcvT, gcvH), as in step 4 of module M00621.

## Siroheme biosynthesis, glutamyl-tRNA => siroheme (module M00846, partly present)
1. L-Glutamyl-tRNA(Glu) <=> (S)-4-Amino-5-oxopentanoate. Reaction R04109 (hemA), as in step 2 of module M00121.
2. (S)-4-Amino-5-oxopentanoate <=> 5-Aminolevulinate. Reaction R02272 (hemL, FM037_22590), as in step 3 of module M00121.
3. 5-Aminolevulinate <=> Porphobilinogen. Reaction R00036 (hemB), as in step 4 of module M00121.
4. Porphobilinogen <=> Hydroxymethylbilane. Reaction R00084 (hemC), as in step 5 of module M00121.
5. Hydroxymethylbilane <=> Uroporphyrinogen III. Reaction R03165 (FM037_25060), as in step 6 of module M00121.
6. Uroporphyrinogen III <=> Precorrin 2. 2 S-Adenosyl-L-methionine + Uroporphyrinogen III <=> 2 S-Adenosyl-L-homocysteine + Precorrin 2 (R03194, EC 2.1.1.107). Catalysed by uroporphyrin-III C-methyltransferase: cobA (FM037_04365), cobA (FM037_17615); uroporphyrin-III C-methyltransferase: FM037_25065.
7. Precorrin 2 <=> Sirohydrochlorin. Precorrin 2 + NAD+ <=> Sirohydrochlorin + NADH + H+ (R03947, EC 1.3.1.76). Catalysed by precorrin-2 dehydrogenase: FM037_10540.
8. Sirohydrochlorin <=> Siroheme. Reaction R02864.

## PreQ1 biosynthesis, GTP => 7-Aminomethyl-7-deazaguanine (module M00988, partly present)
1. GTP <=> Formamidopyrimidine nucleoside triphosphate. Reaction R00428 (folE), as in step 1 of module M00126.
2. Formamidopyrimidine nucleoside triphosphate <=> 2,5-Diaminopyrimidine nucleoside triphosphate. Reaction R05046 (folE), as in step 2 of module M00126.
3. 2,5-Diaminopyrimidine nucleoside triphosphate <=> 2,5-Diamino-6-(5'-triphosphoryl-3',4'-trihydroxy-2'-oxopentyl)-amino-4-oxopyrimidine. Reaction R05048 (folE), as in step 3 of module M00126.
4. 2,5-Diamino-6-(5'-triphosphoryl-3',4'-trihydroxy-2'-oxopentyl)-amino-4-oxopyrimidine <=> 7,8-Dihydroneopterin 3'-triphosphate. Reaction R04639 (folE), as in step 4 of module M00126.
5. 7,8-Dihydroneopterin 3'-triphosphate <=> 6-Carboxy-5,6,7,8-tetrahydropterin. Reaction R09959.
6. 6-Carboxy-5,6,7,8-tetrahydropterin <=> 7-Carboxy-7-carbaguanine. 6-Carboxy-5,6,7,8-tetrahydropterin <=> 7-Carboxy-7-carbaguanine + Ammonia (R10002, EC 4.3.99.3). Catalysed by 7-carboxy-7-deazaguanine synthase: queE (FM037_15335).
7. 7-Carboxy-7-carbaguanine <=> 7-Cyano-7-carbaguanine. 2 ATP + Ammonia + 7-Carboxy-7-carbaguanine <=> 2 AMP + 2 Diphosphate + 7-Cyano-7-carbaguanine (R09978, EC 6.3.4.20). Catalysed by 7-cyano-7-deazaguanine synthase: queC (FM037_15340).
8. 7-Cyano-7-carbaguanine <=> 7-Aminomethyl-7-carbaguanine. 7-Aminomethyl-7-carbaguanine + 2 NADP+ <=> 7-Cyano-7-carbaguanine + 2 NADPH + 2 H+ (R07605, EC 1.7.1.13). Catalysed by 7-cyano-7-deazaguanine reductase: queF (FM037_20285).

## Pyridoxal phosphate biosynthesis, erythrose-4P => pyridoxal-P (module M00124, partly present)
1. D-Erythrose 4-phosphate <=> 4-Phospho-D-erythronate. D-Erythrose 4-phosphate + NAD+ + H2O <=> 4-Phospho-D-erythronate + NADH + H+ (R01825, EC 1.2.1.72). Catalysed by D-erythrose 4-phosphate dehydrogenase: FM037_05330.
2. 4-Phospho-D-erythronate <=> 2-Oxo-3-hydroxy-4-phosphobutanoate. 4-Phospho-D-erythronate + NAD+ <=> 2-Oxo-3-hydroxy-4-phosphobutanoate + NADH + H+ (R04210, EC 1.1.1.290). Catalysed by erythronate-4-phosphate dehydrogenase: FM037_18430.
3. 2-Oxo-3-hydroxy-4-phosphobutanoate <=> O-Phospho-4-hydroxy-L-threonine. O-Phospho-4-hydroxy-L-threonine + 2-Oxoglutarate <=> 2-Oxo-3-hydroxy-4-phosphobutanoate + L-Glutamate (R05085, EC 2.6.1.52). Catalysed by phosphoserine aminotransferase: serC.
4. O-Phospho-4-hydroxy-L-threonine <=> 2-Amino-3-oxo-4-phosphonooxybutyrate. O-Phospho-4-hydroxy-L-threonine + NAD+ <=> 2-Amino-3-oxo-4-phosphonooxybutyrate + NADH + H+ (R05681, EC 1.1.1.262). Catalysed by 4-hydroxythreonine-4-phosphate dehydrogenase: pdxA (FM037_22965).
5. 2-Amino-3-oxo-4-phosphonooxybutyrate <=> 3-Amino-2-oxopropyl phosphate. 2-Amino-3-oxo-4-phosphonooxybutyrate <=> 3-Amino-2-oxopropyl phosphate + CO2 (R07406, EC 1.1.1.262). Catalysed by 4-hydroxythreonine-4-phosphate dehydrogenase: pdxA.
6. 3-Amino-2-oxopropyl phosphate <=> Pyridoxine phosphate. 3-Amino-2-oxopropyl phosphate + 1-Deoxy-D-xylulose 5-phosphate <=> Pyridoxine phosphate + Orthophosphate + 2 H2O (R05838, EC 2.6.99.2). Catalysed by pyridoxine 5-phosphate synthase: pdxJ (FM037_21640).
7. Pyridoxine phosphate <=> Pyridoxal phosphate. Reaction R00278.

## Arginine biosynthesis, glutamate => acetylcitrulline => arginine (module M00845, partly present)
1. L-Glutamate <=> N-Acetyl-L-glutamate. Reaction R00259 (FM037_26290), as in step 1 of module M00028.
2. N-Acetyl-L-glutamate <=> N-Acetyl-L-glutamate 5-phosphate. Reaction R02649 (argB), as in step 2 of module M00028.
3. N-Acetyl-L-glutamate 5-phosphate <=> N-Acetyl-L-glutamate 5-semialdehyde. Reaction R03443 (argC), as in step 3 of module M00028.
4. N-Acetyl-L-glutamate 5-semialdehyde <=> N-Acetylornithine. Reaction R02283 (FM037_03730), as in step 4 of module M00028.
5. N-Acetylornithine + Carbamoyl phosphate <=> N-Acetyl-L-citrulline. Reaction R07245.
6. N-Acetyl-L-citrulline <=> L-Citrulline. N-Acetyl-L-citrulline + H2O <=> Acetate + L-Citrulline (R09107, EC 3.5.1.16). Catalysed by acetylornithine deacetylase: argE.
7. L-Citrulline + L-Aspartate <=> N-(L-Arginino)succinate. Reaction R01954.
8. N-(L-Arginino)succinate <=> L-Arginine + Fumarate. N-(L-Arginino)succinate <=> Fumarate + L-Arginine (R01086, EC 4.3.2.1). Catalysed by argininosuccinate lyase: argH (FM037_01545).

## Shikimate pathway, phosphoenolpyruvate + erythrose-4P => chorismate (module M00022, partly present)
1. Phosphoenolpyruvate + D-Erythrose 4-phosphate <=> 2-Dehydro-3-deoxy-D-arabino-heptonate 7-phosphate. Phosphoenolpyruvate + D-Erythrose 4-phosphate + H2O <=> 2-Dehydro-3-deoxy-D-arabino-heptonate 7-phosphate + Orthophosphate (R01826, EC 2.5.1.54). Catalysed by 3-deoxy-7-phosphoheptulonate synthase: FM037_11955, FM037_21565.
2. 2-Dehydro-3-deoxy-D-arabino-heptonate 7-phosphate <=> 3-Dehydroquinate. Reaction R03083.
3. 3-Dehydroquinate <=> 3-Dehydroshikimate. 3-Dehydroquinate <=> 3-Dehydroshikimate + H2O (R03084, EC 4.2.1.10). Catalysed by 3-dehydroquinate dehydratase II: aroQ (FM037_24740).
4. 3-Dehydroshikimate <=> Shikimate. Shikimate + NADP+ <=> 3-Dehydroshikimate + NADPH + H+ (R02413, EC 1.1.1.25). Catalysed by shikimate dehydrogenase: aroE (FM037_00225).
5. Shikimate <=> Shikimate 3-phosphate. ATP + Shikimate <=> ADP + Shikimate 3-phosphate (R02412, EC 2.7.1.71). Catalysed by shikimate kinase: aroK (FM037_01580).
6. Shikimate 3-phosphate <=> 5-O-(1-Carboxyvinyl)-3-phosphoshikimate. Phosphoenolpyruvate + Shikimate 3-phosphate <=> Orthophosphate + 5-O-(1-Carboxyvinyl)-3-phosphoshikimate (R03460, EC 2.5.1.19). Catalysed by 3-phosphoshikimate 1-carboxyvinyltransferase: aroA (FM037_13730).
7. 5-O-(1-Carboxyvinyl)-3-phosphoshikimate <=> Chorismate. Reaction R01714.

## Thiamine biosynthesis, prokaryotes, AIR (+ DXP/tyrosine) => TMP/TPP (module M00127, partly present)
1. Sulfur-carrier protein <=> Adenylyl-[sulfur-carrier protein]. Sulfur-carrier protein + ATP <=> Adenylyl-[sulfur-carrier protein] + Diphosphate (R07459, EC 2.7.7.73). Catalysed by sulfur carrier protein ThiS adenylyltransferase: FM037_15555.
2. Adenylyl-[sulfur-carrier protein] <=> Thiocarboxy-[sulfur-carrier protein]. [Enzyme]-S-sulfanylcysteine + Adenylyl-[sulfur-carrier protein] + Reduced acceptor <=> AMP + Thiocarboxy-[sulfur-carrier protein] + [Enzyme]-cysteine + Acceptor (R07461, EC 2.8.1.4). Catalysed by tRNA uracil 4-sulfurtransferase: thiI (FM037_20695).
3. New starting compound: L-Tyrosine <=> Iminoglycine. L-Tyrosine + S-Adenosyl-L-methionine + Reduced acceptor <=> Iminoglycine + 4-Cresol + 5'-Deoxyadenosine + L-Methionine + Acceptor (R10246, EC 4.1.99.19). Catalysed by 2-iminoacetate synthase: thiH (FM037_15540).
4. 1-Deoxy-D-xylulose 5-phosphate + Iminoglycine + Thiocarboxy-[sulfur-carrier protein] <=> 2-[(2R,5Z)-2-Carboxy-4-methylthiazol-5(2H)-ylidene]ethyl phosphate. 1-Deoxy-D-xylulose 5-phosphate + Iminoglycine + Thiocarboxy-[sulfur-carrier protein] <=> 2-[(2R,5Z)-2-Carboxy-4-methylthiazol-5(2H)-ylidene]ethyl phosphate + Sulfur-carrier protein + 2 H2O (R10247, EC 2.8.1.10). Catalysed by thiazole synthase: FM037_15545.
5. 2-[(2R,5Z)-2-Carboxy-4-methylthiazol-5(2H)-ylidene]ethyl phosphate <=> 2-(2-Carboxy-4-methylthiazol-5-yl)ethyl phosphate. Reaction R09977.
6. New starting compound: Aminoimidazole ribotide <=> 4-Amino-2-methyl-5-(phosphooxymethyl)pyrimidine. Reaction R03472.
7. 4-Amino-2-methyl-5-(phosphooxymethyl)pyrimidine <=> 4-Amino-5-hydroxymethyl-2-methylpyrimidine diphosphate. Reaction R04509.
8. 4-Amino-5-hydroxymethyl-2-methylpyrimidine diphosphate + 2-(2-Carboxy-4-methylthiazol-5-yl)ethyl phosphate <=> Thiamin monophosphate. Reaction R10712.
9. Thiamin monophosphate <=> Thiamin diphosphate. ATP + Thiamin monophosphate <=> ADP + Thiamin diphosphate (R00617, EC 2.7.4.16). Catalysed by thiamine-monophosphate kinase: thiL (FM037_07465).

## NAD biosynthesis, aspartate => quinolinate => NAD (module M00115, partly present)
1. L-Aspartate <=> Iminoaspartate. L-Aspartate + Oxygen <=> Iminoaspartate + Hydrogen peroxide (R00481, EC 1.4.3.16). Catalysed by L-aspartate oxidase: nadB (FM037_21695). Alternatively: L-Aspartate + NAD+ <=> Iminoaspartate + NADH + H+ (R07410, EC 1.4.1.29). Catalysed by iminosuccinate reductase: FM037_15105.
2. Iminoaspartate <=> Quinolinate. Quinolinate + 2 H2O + Orthophosphate <=> Iminoaspartate + Glycerone phosphate (R04292, EC 2.5.1.72). Catalysed by quinolinate synthase: nadA (FM037_13140).
3. Quinolinate <=> Nicotinate D-ribonucleotide. Nicotinate D-ribonucleotide + Diphosphate + CO2 <=> Quinolinate + 5-Phospho-alpha-D-ribose 1-diphosphate (R03348, EC 2.4.2.19). Catalysed by nicotinate-nucleotide pyrophosphorylase (carboxylating): nadC (FM037_01720).
